lane121s003960_shovill (franciscozorrilla/soil_auxo): Transport, extracellular
Organism: an organism or community that the file does not name
32 reactions and 35 genes.
The model file names no subsystems; reactions are grouped by the subsystem or pathway that their identifiers have in BiGG, VMH, KEGG or MetaCyc, so a group may be only a fragment of its pathway.

1. 4 aminobutyrate reversible transport in via proton symport (ABUTt2r)
   4-Aminobutanoate [extracellular space] + H+ [extracellular space] => 4-Aminobutanoate [cytosol] + H+ [cytosol]
   Genes: contig00001_57

2. Acetaldehyde reversible transport (ACALDt)
   Acetaldehyde [extracellular space] <=> Acetaldehyde [cytosol]
   Genes: none (spontaneous)

3. Transport of N-Acetyl-L-Glutamate, Diffusion (ACGLUtd)
   N-Acetyl-L-glutamate [cytosol] <=> N-Acetyl-L-glutamate [extracellular space]

4. 2 oxoglutarate reversible transport via symport (AKGt2r)
   2-Oxoglutarate [extracellular space] + H+ [extracellular space] => 2-Oxoglutarate [cytosol] + H+ [cytosol]
   Genes: contig00070_9

5. L alanine reversible transport via proton symport (ALAt2r)
   L-Alanine [extracellular space] + H+ [extracellular space] => L-Alanine [cytosol] + H+ [cytosol]
   Genes: contig00015_73 or contig00021_34

6. L arganine reversible transport via proton symport (ARGt2r)
   L-Arginine [extracellular space] + H+ [extracellular space] => L-Arginine [cytosol] + H+ [cytosol]
   Genes: contig00001_314 or contig00003_213

7. D-aspartate transport, extracellular (ASPDTDe)
   D-Aspartate [cytosol] <=> D-Aspartate [extracellular space]

8. Biotin uptake (BTNt2i)
   Biotin [extracellular space] + H+ [extracellular space] => Biotin [cytosol] + H+ [cytosol]
   Genes: contig00010_17

9. CO2 transporter via diffusion (CO2t)
   CO2 [extracellular space] <=> CO2 [cytosol]
   Genes: none (spontaneous)

10. Deoxycytidine transport in via proton symport (DCYTt2)
   Deoxycytidine [extracellular space] + H+ [extracellular space] => Deoxycytidine [cytosol] + H+ [cytosol]
   Genes: contig00025_9

11. Deoxyribose transport via ABC system (DRIBabc)
   ATP [cytosol] + Deoxyribose [extracellular space] + H2O [cytosol] => ADP [cytosol] + Deoxyribose [cytosol] + H+ [cytosol] + Phosphate [cytosol]
   Genes: contig00001_210

12. Glycoaldehydye reversible transport (GCALDt)
   Glycolaldehyde [extracellular space] <=> Glycolaldehyde [cytosol]

13. Glycolate transport via diffusion (GLYCLTt)
   Glycolate [extracellular space] <=> Glycolate [cytosol]

14. Glycerol transport via channel (GLYCt)
   Glycerol [cytosol] <=> Glycerol [extracellular space]
   Genes: contig00007_109

15. Glycine reversible transport via proton symport (GLYt2r)
   Glycine [extracellular space] + H+ [extracellular space] => Glycine [cytosol] + H+ [cytosol]
   Genes: contig00004_16 or contig00005_80

16. Oxidized glutathione irreversible uniport (GTHOXti)
   Oxidized glutathione [extracellular space] => Oxidized glutathione [cytosol]

17. Guanine reversible transport via proton symport (GUAt2r)
   Guanine [extracellular space] + H+ [extracellular space] => Guanine [cytosol] + H+ [cytosol]
   Genes: contig00042_1

18. H2O transport via diffusion (H2Ot)
   H2O [extracellular space] <=> H2O [cytosol]
   Genes: none (spontaneous)

19. Hypoxanthine reversible transport via proton symport (HXANt2r)
   H+ [extracellular space] + Hypoxanthine [extracellular space] => H+ [cytosol] + Hypoxanthine [cytosol]
   Genes: contig00042_1

20. Potassium reversible transport  via proton symport (Kt2r)
   H+ [extracellular space] + Potassium [extracellular space] => H+ [cytosol] + Potassium [cytosol]
   Genes: (contig00002_92 and contig00002_93) or (contig00007_51 and contig00007_98)

21. Lactose transport via proton symport (LCTSt)
   H+ [extracellular space] + Lactose [extracellular space] => H+ [cytosol] + Lactose [cytosol]

22. L lysine reversible transport via proton symport (LYSt2r)
   H+ [extracellular space] + L-Lysine [extracellular space] => H+ [cytosol] + L-Lysine [cytosol]
   Genes: contig00054_14

23. Sodium proton antiporter  HNA is 11 (NAt3_1)
   H+ [extracellular space] + Sodium [cytosol] => H+ [cytosol] + Sodium [extracellular space]
   Genes: contig00011_60 or contig00019_21 or contig00019_22 or contig00019_23 or contig00019_24 or contig00019_25 or contig00019_27 or contig00044_16

24. Ammonia reversible transport (NH4t)
   Ammonium [extracellular space] <=> Ammonium [cytosol]
   Genes: contig00042_16

25. NO transport (diffusion) (NOt)
   Nitric oxide [extracellular space] <=> Nitric oxide [cytosol]

26. Phosphate reversible transport via symport (PIt2r)
   H+ [extracellular space] + Phosphate [extracellular space] => H+ [cytosol] + Phosphate [cytosol]
   Genes: contig00015_1

27. Pantothenate reversible transport via proton symport (PNTOt2)
   H+ [extracellular space] + (R)-Pantothenate [extracellular space] => H+ [cytosol] + (R)-Pantothenate [cytosol]
   Genes: contig00009_105

28. L proline reversible transport via proton symport (PROt2r)
   H+ [extracellular space] + L-Proline [extracellular space] => H+ [cytosol] + L-Proline [cytosol]
   Genes: contig00003_77 or contig00027_38 or contig00056_17

29. Spermidine transport in via proton antiport (SPMDt3i)
   H+ [extracellular space] + Spermidine [cytosol] => H+ [cytosol] + Spermidine [extracellular space]
   Genes: contig00005_159 or contig00037_28

30. Succinate transport via proton symport (SUCCt2r)
   H+ [extracellular space] + Succinate [extracellular space] => H+ [cytosol] + Succinate [cytosol]
   Genes: contig00002_64 or contig00070_9

31. Uridine transport in via proton symport (URIt2)
   H+ [extracellular space] + Uridine [extracellular space] => H+ [cytosol] + Uridine [cytosol]
   Genes: contig00025_9

32. D xylose reversible transport (XYLt)
   D-Xylose [extracellular space] <=> D-Xylose [cytosol]

Genes: contig00001_57, contig00070_9, contig00015_73, contig00021_34, contig00001_314, contig00003_213, contig00010_17, contig00025_9, contig00001_210, contig00007_109, contig00004_16, contig00005_80, contig00042_1, contig00002_92, contig00002_93, contig00007_51, contig00007_98, contig00054_14, contig00011_60, contig00019_21, contig00019_22, contig00019_23, contig00019_24, contig00019_25, contig00019_27, contig00044_16, contig00042_16, contig00015_1, contig00009_105, contig00003_77, contig00027_38, contig00056_17, contig00005_159, contig00037_28, contig00002_64